# Cardiolipin Biosynthesis CL(18:0/20:2(11Z,14Z)/18:0/18:4(6Z,9Z,12Z,15Z)) (SMP0213029)

Organism: Homo sapiens
Category: Metabolite Pathway / Metabolic

## Reactions among these elements
1. Dihydroxyacetone phosphate + NADH => Glycerol 3-phosphate + NAD; enzyme: Glycerol-3-phosphate dehydrogenase [NAD(+)], cytoplasmic (GPD1)
2. LysoPA(18:0/0:0) + Eicosadienoyl-CoA => Coenzyme A + PA(18:0/20:2(11Z,14Z)); enzyme: 1-Acyl-sn-glycerol-3-phosphate acyltransferase epsilon

## Proteins
Glycerol-3-phosphate dehydrogenase [NAD(+)], cytoplasmic (GPD1, P21695); 1-Acyl-sn-glycerol-3-phosphate acyltransferase epsilon (AGPAT5, Q9NUQ2); Phosphatidate cytidylyltransferase 2 (CDS2, O95674); CDP-diacylglycerol--glycerol-3-phosphate 3-phosphatidyltransferase, mitochondrial (PGS1, Q32NB8); Phosphatidylglycerophosphatase and protein-tyrosine phosphatase 1 (PTPMT1, Q8WUK0); Cardiolipin synthase (CRLS1, Q9UJA2); Glycerol-3-phosphate acyltransferase

## Genes in the diagram
GPAM

## Metabolites
Coenzyme A; Cytidine monophosphate; Cytidine triphosphate; Dihydroxyacetone phosphate; Eicosadienoyl-CoA; Glycerol 3-phosphate; Heptadecanoyl-CoA; Hydrogen Ion; LysoPA(18:0/0:0); NAD; NADH; PA(18:0/20:2(11Z,14Z)); PG(16:0/16:0); Phosphate; Pyrophosphate; Water

## Description
Cardiolipin (CL) is an important component of the inner mitochondrial membrane where it constitutes about 20% of the total lipid composition. It is essential for the optimal function of numerous enzymes that are involved in mitochondrial energy metabolism (Wikipedia). Cardiolipin biosynthesis occurs mainly in the mitochondria, but there also exists an alternative synthesis route for CDP-diacylglycerol that takes place in the endoplasmic reticulum. This second route may supplement this pathway. All membrane-localized enzymes are coloured dark green in the image. First, dihydroxyacetone phosphate (or glycerone phosphate) from glycolysis is used by the cytosolic enzyme glycerol-3-phosphate dehydrogenase [NAD(+)] to synthesize sn-glycerol 3-phosphate. Second, the mitochondrial outer membrane enzyme glycerol-3-phosphate acyltransferase esterifies an acyl-group to the sn-1 position of sn-glycerol 3-phosphate to form 1-acyl-sn-glycerol 3-phosphate (lysophosphatidic acid or LPA). Third, the enzyme 1-acyl-sn-glycerol-3-phosphate acyltransferase converts LPA into phosphatidic acid (PA or 1,2-diacyl-sn-glycerol 3-phosphate) by esterifying an acyl-group to the sn-2 position of the glycerol backbone. PA is then transferred to the inner mitochondrial membrane to continue cardiolipin synthesis. Fourth, magnesium-dependent phosphatidate cytidylyltransferase catalyzes the conversion of PA into CDP-diacylglycerol. Fifth, CDP-diacylglycerol--glycerol-3-phosphate 3-phosphatidyltransferase synthesizes phosphatidylglycerophosphate (PGP). Sixth, phosphatidylglycerophosphatase and protein-tyrosine phosphatase dephosphorylates PGP to form phosphatidylglycerol (PG). Last, cardiolipin synthase catalyzes the synthesis of cardiolipin by transferring a phosphatidyl group from a second CDP-diacylglycerol to PG. It requires a divalent metal cation cofactor.

## References
PMID 16678169, PMID 21173190, PMID 22409430, PMID 18238778, PMID 16460752, PMID 24549054, PMID 7772607, PMID 14702039, PMID 17974005